One subsystem of Shewanella_sp._MR-4_SEED_model (yw595/SEED), a genome-scale metabolic model of Shewanella sp.: 12 reactions and 12 genes.

- ATP + ribose-5-phosphate <=> AMP + PRPP in the cytosol. ATP:D-ribose-5-phosphate pyrophosphotransferase (EC 2.7.6.1), encoded by peg.3010.
- H2O + L-Glutamine + PRPP => PPi + L-Glutamate + 5-Phosphoribosylamine in the cytosol. 5-Phosphoribosylamine:pyrophosphate phosphoribosyltransferase (EC 2.4.2.14), encoded by peg.1363.
- ATP + Glycine + 5-Phosphoribosylamine => ADP + Phosphate + H+ + GAR in the cytosol. 5-Phospho-D-ribosylamine:glycine ligase (ADP-forming) (EC 6.3.4.13), encoded by peg.430.
- ATP + Formate + GAR => ADP + Phosphate + H+ + N-Formyl-GAR in the cytosol. glycinamide ribonucleotide transformylase (EC 2.1.2.-), encoded by peg.2864.
- H2O + ATP + L-Glutamine + N-Formyl-GAR => ADP + Phosphate + L-Glutamate + H+ + 5'-Phosphoribosylformylglycinamidine in the cytosol. 5'-Phosphoribosylformylglycinamide:L-glutamine amido-ligase (EC 6.3.5.3), encoded by peg.1181.
- ATP + 5'-Phosphoribosylformylglycinamidine <=> ADP + Phosphate + H+ + AIR in the cytosol. 2-(Formamido)-N1-(5-phosphoribosyl)acetamidine cyclo-ligase (EC 6.3.3.1), encoded by peg.2259.
- 10-Formyltetrahydrofolate + GAR <=> H+ + Tetrahydrofolate + N-Formyl-GAR in the cytosol. 10-Formyltetrahydrofolate:5'-phosphoribosylglycinamide (EC 2.1.2.2), encoded by peg.2260.
- 10-Formyltetrahydrofolate + AICAR <=> Tetrahydrofolate + FAICAR in the cytosol. 10-Formyltetrahydrofolate:5'-phosphoribosyl-5-amino-4- (EC 2.1.2.3), encoded by peg.431.
- H2O + IMP <=> FAICAR in the cytosol. IMP 1,2-hydrolase (decyclizing) (EC 2.1.2.3, 3.5.4.10), encoded by peg.431.
- H+ + 5'-Phosphoribosyl-4-carboxy-5-aminoimidazole => CO2 + AIR in the cytosol. 1-(5-Phospho-D-ribosyl)-5-amino-4-imidazolecarboxylate carboxy-lyase (EC 4.1.1.21), encoded by peg.2823 and peg.2824.
- ATP + L-Aspartate + 5'-Phosphoribosyl-4-carboxy-5-aminoimidazole => ADP + Phosphate + 2 H+ + SAICAR in the cytosol. 1-(5-Phosphoribosyl)-5-amino-4-carboxyimidazole:L-aspartate ligase (EC 6.3.2.6), encoded by peg.3264.
- SAICAR <=> Fumarate + AICAR in the cytosol. 1-(5'-Phosphoribosyl)-5-amino-4-(N-succinocarboxamide)-imidazole (EC 4.3.2.2), encoded by peg.1527.

Genes: peg.1181, peg.2259, peg.1363, peg.3010, peg.2864, peg.431, peg.2823, peg.2824, peg.2260, peg.430, peg.1527, peg.3264

Subsystem: De Novo Purine Biosynthesis